SGB_006 (petemeng/metagenomics-best-practices): tetrahydropteridine recycling
Organism: an organism or community that the file does not name
5 reactions and 1 gene.

reaction | equation | compartment | EC | gene rule | PMID
rxn03236_c0: 4a-hydroxytetrahydrobiopterin hydro-lyase | 4a-Hydroxytetrahydrobiopterin ⇌ H2O + Dihydrobiopterin | cytosol | 4.2.1.96 | - | -
rxn01313_c0: 5,6,7,8-tetrahydrobiopterin:NAD+ oxidoreductase | H+ + NADH + Dihydrobiopterin ⇌ NAD + Tetrahydrobiopterin | cytosol | 1.5.1.34 | SGB_006__k141_12330_1 | -
rxn01314_c0: 5,6,7,8-tetrahydrobiopterin:NADP+ oxidoreductase | H+ + NADPH + Dihydrobiopterin ⇌ NADP + Tetrahydrobiopterin | cytosol | 1.5.1.34 | SGB_006__k141_12330_1 | -
rxn05087_c0: 5,6,7,8-tetrahydropteridine:NAD+ oxidoreductase | NAD + Tetrahydropteridine ⇌ H+ + NADH + Dihydropteridine | cytosol | 1.5.1.34 | SGB_006__k141_12330_1 | -
rxn05088_c0: 5,6,7,8-tetrahydropteridine:NADP+ oxidoreductase | NADP + Tetrahydropteridine ⇌ H+ + NADPH + Dihydropteridine | cytosol | 1.5.1.34 | SGB_006__k141_12330_1 | -